Citrate cycle (TCA cycle) in Mediterranea massiliensis (metagenomic species pangenome msp_0211)
Subsystem of Gut microbiome atlas model msp_0211, a genome-scale metabolic model of Mediterranea massiliensis (metagenomic species pangenome msp_0211). It holds 10 reactions.
The model file names no subsystems; reactions are grouped by the subsystem or pathway that their identifiers have in BiGG, VMH, KEGG or MetaCyc, so a group may be only a fragment of its pathway.

reaction | equation | compartment | EC | gene rule | PMID
rxn00248: (S)-malate:NAD+ oxidoreductase | NAD + L-Malate <-> NADH + Oxaloacetate + H+ | cytosol | 1.1.1.37 | - | -
rxn00250: Pyruvate:carbon-dioxide ligase (ADP-forming) | ATP + Pyruvate + H2CO3 <-> ADP + Phosphate + Oxaloacetate + H+ | cytosol | 6.4.1.1 | - | -
rxn00256: Citrate oxaloacetate-lyase ((pro-3S)-CH2COO- -> acetyl-CoA) | H2O + Acetyl-CoA + Oxaloacetate -> CoA + H+ + Citrate | cytosol | 2.3.3.1, 2.3.3.3, 4.1.3.7 | - | -
rxn00974: citrate hydro-lyase | Citrate <-> H2O + cis-Aconitate | cytosol | 4.2.1.3, 4.2.1.4 | - | -
rxn01388: isocitrate hydro-lyase | Isocitrate <-> H2O + cis-Aconitate | cytosol | 4.2.1.3 | - | -
rxn00799: (S)-Malate hydro-lyase | L-Malate <-> H2O + Fumarate | cytosol | 4.2.1.2 | - | -
rxn06109: Succinate:ubiquinone oxidoreductase | Succinate + Q <-> Fumarate + QH2 | cytosol | 1.3.5.1 | - | -
rxn14048: 2-oxoglutarate:ferredoxin oxidoreductase (decarboxylating) | CoA + 2-Oxoglutarate + 2 Oxidizedferredoxin -> CO2 + 2 H+ + Succinyl-CoA + 2 Reducedferredoxin | cytosol | 1.2.7.3 | - | -
rxn00441: 2-Oxoglutarate:Thiamin diphosphate 2-oxidoreductase(decarboxylating | 2-Oxoglutarate + TPP + H+ -> CO2 + 3-Carboxy-1-hydroxypropyl-ThPP | cytosol | 1.2.4.2 | - | -
rxn02376: 3-Carboxy-1-hydroxypropyl-ThPP:lipoamde | Lipoamide + 3-Carboxy-1-hydroxypropyl-ThPP -> TPP + S-Succinyldihydrolipoamide | cytosol | 1.2.4.2 | - | -